De Novo Triacylglycerol Biosynthesis TG(10:0/10:0/i-15:0) (SMP0031709, PW032608)

Organism: Homo sapiens
Category: Metabolite Pathway / Metabolic

Description
A triglyceride (TG, triacylglycerol, TAG, or triacylglyceride) is an ester derived from glycerol and three fatty acids. Triglycerides are the main constituents of body fat in humans and other animals, as well as vegetable fat. They are also present in the blood to enable the bidirectional transference of adipose fat and blood glucose from the liver, and are a major component of human skin oils. (Wikipedia) De novo biosynthesis of triglycerides is also known as the phosphatidic acid pathway, and it is mainly associated with the liver and adipose tissue. All membrane-localized enzymes are coloured dark green in the image. First, dihydroxyacetone phosphate (or glycerone phosphate) from glycolysis is used by the cytosolic enzyme glycerol-3-phosphate dehydrogenase [NAD(+)] to synthesize sn-glycerol 3-phosphate. Second, the mitochondrial outer membrane enzyme glycerol-3-phosphate acyltransferase esterifies an acyl-group to the sn-1 position of sn-glycerol 3-phosphate to form 1-acyl-sn-glycerol 3-phosphate (lysophosphatidic acid or LPA). The next three steps are localized to the endoplasmic reticulum membrane. The enzyme 1-acyl-sn-glycerol-3-phosphate acyltransferase converts LPA into phosphatidic acid (1,2-diacyl-sn-glycerol 3-phosphate) by esterifying an acyl-group to the sn-2 position of the glycerol backbone. Next, magnesium-dependent phosphatidate phosphatase catalyzes the conversion of phosphatidic acid into diacylglycerol. Last, the enzyme diacylglycerol O-acyltransferase synthesizes triacylglycerol from diacylglycerol and a fatty acyl-CoA.

Proteins
Glycerol-3-phosphate acyltransferase 1, mitochondrial (GPAM, Q9HCL2); Glycerol-3-phosphate dehydrogenase [NAD(+)], cytoplasmic (GPD1, P21695); 1-acyl-sn-glycerol-3-phosphate acyltransferase alpha (AGPAT1, Q99943); Diacylglycerol O-acyltransferase 1 (DGAT1, O75907); Phosphatidate phosphatase LPIN1 (LPIN1, Q14693)

Metabolites
Coenzyme A; DG(10:0/10:0/0:0); Decanoyl-CoA; Dihydroxyacetone phosphate; Glycerol 3-phosphate; Hydrogen Ion; Isopentadecanoyl-CoA; LPA(10:0/0:0); NAD; NADH; PA(10:0/10:0); Phosphate; TG(10:0/10:0/i-15:0); Water

Steps
1. NADH + Dihydroxyacetone phosphate + Hydrogen Ion => NAD + Glycerol 3-phosphate; catalysed by Glycerol-3-phosphate dehydrogenase [NAD(+)], cytoplasmic (GPD1)
2. Decanoyl-CoA + Glycerol 3-phosphate => Coenzyme A + LPA(10:0/0:0); catalysed by Glycerol-3-phosphate acyltransferase 1, mitochondrial (GPAM)
3. LPA(10:0/0:0) + Decanoyl-CoA => Coenzyme A + PA(10:0/10:0); catalysed by 1-acyl-sn-glycerol-3-phosphate acyltransferase alpha (AGPAT1)
4. Water + PA(10:0/10:0) => DG(10:0/10:0/0:0) + Phosphate; catalysed by Phosphatidate phosphatase LPIN1 (LPIN1)
5. DG(10:0/10:0/0:0) + Isopentadecanoyl-CoA => Coenzyme A + TG(10:0/10:0/i-15:0); catalysed by Diacylglycerol O-acyltransferase 1 (DGAT1)

Linked pathways
Glycolysis via Dihydroxyacetone phosphate

References
PMID 18238778, PMID 21873652, PMID 16214399, PMID 8944226, PMID 24549054, PMID 7772607, PMID 14702039, PMID 17974005